Metabolic pathways - Salmo salar (Atlantic salmon) (part 7 of 14)
KEGG pathway sasa01100
Organism: Salmo salar (Atlantic salmon) (Eukaryotes > Animals > Fishes > other Teleostei)
The steps and any description are KEGG's general ones. This genome's genes are matched to them by orthology.

Further reactions
L-Homocysteine <=> L-Methionine. 5-Methyltetrahydrofolate + L-Homocysteine <=> Tetrahydrofolate + L-Methionine (R00946, EC 2.1.1.13). Catalysed by 5-methyltetrahydrofolate--homocysteine methyltransferase: 106577298, mtr (106590971), 106592895, 106593741.
Cob(II)yrinate a,c diamide <=> Adenosyl cobyrinate a,c diamide. 2 ATP + 2 Cob(II)yrinate a,c diamide + [Reduced NADPH---hemoprotein reductase] <=> 2 Triphosphate + 2 Adenosyl cobyrinate a,c diamide + [Oxidized NADPH---hemoprotein reductase] (R12184, EC 2.5.1.17). Catalysed by cob(I)alamin adenosyltransferase: mmab (106580106).
5-Carboxy-2-pentenoyl-CoA <=> (3S)-3-Hydroxyadipyl-CoA. 5-Carboxy-2-pentenoyl-CoA + H2O <=> (3S)-3-Hydroxyadipyl-CoA (R06942, EC 4.2.1.17). Catalysed by enoyl-CoA hydratase: echs1; enoyl-CoA hydratase / 3-hydroxyacyl-CoA dehydrogenase / 3,2-trans-enoyl-CoA isomerase: ehhadh; enoyl-CoA hydratase / long-chain 3-hydroxyacyl-CoA dehydrogenase: 106603767, ECHA.
(3S)-3-Hydroxyadipyl-CoA <=> 3-Oxoadipyl-CoA. (3S)-3-Hydroxyadipyl-CoA + NAD+ <=> 3-Oxoadipyl-CoA + NADH + H+ (R06941, EC 1.1.1.35). Catalysed by 3-hydroxyacyl-CoA dehydrogenase: hadh; enoyl-CoA hydratase / 3-hydroxyacyl-CoA dehydrogenase / 3,2-trans-enoyl-CoA isomerase: ehhadh.
D-Fructose 6-phosphate <=> D-Mannose 6-phosphate. D-Mannose 6-phosphate <=> D-Fructose 6-phosphate (R00772, EC 5.3.1.8). Catalysed by mannose-6-phosphate isomerase: 106560745, 106584640, 106594018, 106599274.
Oxaloacetate <=> L-Aspartate. L-Aspartate + 2-Oxoglutarate <=> Oxaloacetate + L-Glutamate (R00355, EC 2.6.1.1). Catalysed by aspartate aminotransferase, cytoplasmic: got1, 106564367, got1l1, 106589763, 106591329; aspartate aminotransferase, mitochondrial: AATM.
Pyruvate <=> L-Alanine. L-Alanine + 2-Oxoglutarate <=> Pyruvate + L-Glutamate (R00258, EC 2.6.1.2). Catalysed by alanine transaminase: alat2 (100194869), 106560421, gpt2 (106561999), 106579549, 106587295, 106590406, 106600424.
L-Glutamate <=> N-Acetyl-L-glutamate. Acetyl-CoA + L-Glutamate <=> CoA + N-Acetyl-L-glutamate (R00259, EC 2.3.1.1). Catalysed by N-acetylglutamate synthase: nags (106607476).
7,8-Dihydroneopterin 3'-triphosphate <=> 6-Carboxy-5,6,7,8-tetrahydropterin. 7,8-Dihydroneopterin 3'-triphosphate + H2O <=> 6-Carboxy-5,6,7,8-tetrahydropterin + Acetaldehyde + Triphosphate (R09959, EC 4.1.2.50). Catalysed by 6-pyruvoyltetrahydropterin/6-carboxytetrahydropterin synthase: pts.
Acetate <=> Acetyl-CoA. ATP + Acetate + CoA <=> AMP + Diphosphate + Acetyl-CoA (R00235, EC 6.2.1.1). Catalysed by acetyl-CoA synthetase: 106566799, 106569828, 106572255, acss1 (106576722), 106591823, 106596660, 106608304.
L-Gulonate <=> L-Gulono-1,4-lactone. L-Gulono-1,4-lactone + H2O <=> L-Gulonate (R02933, EC 3.1.1.17). Catalysed by gluconolactonase: rgn (100196365), 106574967.
2-Oxo-3-hydroxy-4-phosphobutanoate <=> O-Phospho-4-hydroxy-L-threonine. O-Phospho-4-hydroxy-L-threonine + 2-Oxoglutarate <=> 2-Oxo-3-hydroxy-4-phosphobutanoate + L-Glutamate (R05085, EC 2.6.1.52). Catalysed by phosphoserine aminotransferase: psat1.
Pyridoxine phosphate <=> Pyridoxal phosphate. Pyridoxine phosphate + Oxygen <=> Hydrogen peroxide + Pyridoxal phosphate (R00278, EC 1.4.3.5). Catalysed by pyridoxamine 5'-phosphate oxidase: pnpo (106579317), PNPO (106589290).
Thiamin monophosphate <=> Thiamine. Thiamin monophosphate + H2O <=> Thiamine + Orthophosphate (R02135, EC 3.1.3.1, 3.1.3.2). Catalysed by alkaline phosphatase: ppb, 100286407, 106565890, alpi.1, alpi.2, alp3, 106581299; low molecular weight phosphotyrosine protein phosphatase: acp1 (106608023).
Thiamine <=> Thiamin diphosphate. ATP + Thiamine <=> AMP + Thiamin diphosphate (R00619, EC 2.7.6.2). Catalysed by thiamine pyrophosphokinase: tpk1 (106578409).
L-Tryptophan <=> Tryptamine. L-Tryptophan <=> Tryptamine + CO2 (R00685, EC 4.1.1.105, 4.1.1.28). Catalysed by aromatic-L-amino-acid/L-tryptophan decarboxylase: 106579919, ddc.
2-trans,6-trans-Farnesal <=> Farnesoic acid. 2-trans,6-trans-Farnesal + NAD+ + H2O <=> Farnesoic acid + NADH + H+ (R08146, EC 1.2.1.3). Catalysed by aldehyde dehydrogenase (NAD+): al3a2, aldh3a2, ALDH2, 106581512, aldh16a1, aldh3a2b, 106605645, 106613311.
L-Threonine <=> 2-Oxobutanoate. L-Threonine <=> 2-Oxobutanoate + Ammonia (R00996, EC 4.3.1.19). Catalysed by threonine dehydratase: 106576769, 106605075; L-serine/L-threonine ammonia-lyase: 106580394, 106585298, 106601062.
L-Cystathionine <=> L-Cysteine. L-Cystathionine + H2O <=> L-Cysteine + Ammonia + 2-Oxobutanoate (R01001, EC 4.4.1.1). Catalysed by cystathionine gamma-lyase: cgl (100194964), 106573862.
L-Tyrosine <=> Tyramine. L-Tyrosine <=> Tyramine + CO2 (R00736, EC 4.1.1.28). Catalysed by aromatic-L-amino-acid/L-tryptophan decarboxylase: 106579919, ddc.
Ammonia <=> L-Glutamine. ATP + L-Glutamate + Ammonia <=> ADP + Orthophosphate + L-Glutamine (R00253, EC 6.3.1.2). Catalysed by glutamine synthetase: glna (100196183), 106560331, 106565542, 106569199, 106584177.
(2R)-3-Sulfolactate <=> 3-Sulfopyruvate. (2R)-3-Sulfolactate + NAD+ <=> 3-Sulfopyruvate + NADH + H+ (R07136, EC 1.1.1.37). Catalysed by malate dehydrogenase: MDHC, 106577387, mdh1b, 106596468; malate dehydrogenase: MDHM.
N-Acetylornithine <=> L-Ornithine. N-Acetylornithine + H2O <=> Acetate + L-Ornithine (R00669, EC 3.5.1.14). Catalysed by aminoacylase: acy1 (100194932).
L-Aspartate <=> beta-Alanine. L-Aspartate <=> beta-Alanine + CO2 (R00489, EC 4.1.1.11, 4.1.1.15). Catalysed by glutamate decarboxylase: gad3, 106569274, 106569508, 106581773, gad1a, gad2, 106600054; sulfinoalanine decarboxylase / aspartate 1-decarboxylase: gadl1 (100380811), 106576775, 106594092, 106605019.
Acetoacetate <=> (R)-3-Hydroxybutanoate. (R)-3-Hydroxybutanoate + NAD+ <=> Acetoacetate + NADH + H+ (R01361, EC 1.1.1.30). Catalysed by 3-hydroxybutyrate dehydrogenase: bdh1 (106579760), 106588253.
Spermine <=> 3-Aminopropanal. Spermine + Oxygen + H2O <=> Spermidine + 3-Aminopropanal + Hydrogen peroxide (R09076, EC 1.5.3.16). Catalysed by spermine oxidase: 106602764, 106609979.
3-Aminopropanal <=> beta-Alanine. 3-Aminopropanal + NAD+ + H2O <=> beta-Alanine + NADH + H+ (R00904, EC 1.2.1.3, 1.2.1.5). Catalysed by aldehyde dehydrogenase (NAD+): al3a2, aldh3a2, ALDH2, 106581512, aldh16a1, aldh3a2b, 106605645, 106613311; aldehyde dehydrogenase (NAD(P)+): aldh3b4 (106585664), 106593955, 106596374, 106596420, 106601716, 106606760, 106606778; aldehyde dehydrogenase family 9 member A1: aldh9a1a.1; aldehyde dehydrogenase family 7 member A1: aldh7a1.
dTDP-glucose <=> dTDP-4-oxo-6-deoxy-D-glucose. dTDP-glucose <=> dTDP-4-oxo-6-deoxy-D-glucose + H2O (R06513, EC 4.2.1.46). Catalysed by dTDP-glucose 4,6-dehydratase: tgds (106575546).
N-Acetyl-alpha-D-galactosamine 1-phosphate <=> UDP-N-acetyl-D-galactosamine. UTP + N-Acetyl-alpha-D-galactosamine 1-phosphate <=> Diphosphate + UDP-N-acetyl-D-galactosamine (R10183, EC 2.7.7.83). Catalysed by UDP-N-acetylglucosamine/UDP-N-acetylgalactosamine diphosphorylase: 106560290, uap1l1, 106584139.
Glycerone <=> Glycerone phosphate. ATP + Glycerone <=> ADP + Glycerone phosphate (R01011, EC 2.7.1.29). Catalysed by triose/dihydroxyacetone kinase / FAD-AMP lyase (cyclizing): tkfc (106608461).
(S)-Malate <=> Pyruvate + CO2. (S)-Malate + NADP+ <=> Pyruvate + CO2 + NADPH + H+ (R00216, EC 1.1.1.40). Catalysed by malate dehydrogenase (oxaloacetate-decarboxylating)(NADP+): me3 (106581960), me1 (106583951), 106586750, 106605032.
Sulfate <=> Adenylyl sulfate. ATP + Sulfate <=> Diphosphate + Adenylyl sulfate (R00529, EC 2.7.7.4). Catalysed by 3'-phosphoadenosine 5'-phosphosulfate synthase: papss2b (100195300), 106577008, 106602291, papss1 (106610336).
Adenylyl sulfate <=> 3'-Phosphoadenylyl sulfate. ATP + Adenylyl sulfate <=> ADP + 3'-Phosphoadenylyl sulfate (R00509, EC 2.7.1.25). Catalysed by 3'-phosphoadenosine 5'-phosphosulfate synthase: papss2b, 106577008, 106602291, papss1.
2,5-Dioxopentanoate <=> 2-Oxoglutarate. 2,5-Dioxopentanoate + NADP+ + H2O <=> 2-Oxoglutarate + NADPH + H+ (R00264, EC 1.2.1.3). Catalysed by aldehyde dehydrogenase (NAD+): al3a2, aldh3a2, ALDH2, 106581512, aldh16a1, aldh3a2b, 106605645, 106613311.
Phenylpyruvate <=> L-Phenylalanine. L-Phenylalanine + 2-Oxoglutarate <=> Phenylpyruvate + L-Glutamate (R00694, EC 2.6.1.1, 2.6.1.5). Catalysed by tyrosine aminotransferase: tat, 106573680; aspartate aminotransferase, cytoplasmic: got1, 106564367, got1l1, 106589763, 106591329; aspartate aminotransferase, mitochondrial: AATM.
L-Glutamate 5-semialdehyde <=> L-Glutamate. L-Glutamate 5-semialdehyde + NADP+ + H2O <=> L-Glutamate + NADPH + H+ (R13148, EC 1.2.1.88). Catalysed by 1-pyrroline-5-carboxylate dehydrogenase: aldh4a1 (106565909), 106582961.
D-Mannose 6-phosphate <=> 3-Deoxy-D-glycero-D-galacto-non-2-ulopyranosonate 9-phosphate. Phosphoenolpyruvate + D-Mannose 6-phosphate + H2O <=> 3-Deoxy-D-glycero-D-galacto-non-2-ulopyranosonate 9-phosphate + Orthophosphate (R11439, EC 2.5.1.132). Catalysed by sialic acid synthase: nansa, 106594767, 106609889.
3-Deoxy-D-glycero-D-galacto-non-2-ulopyranosonate <=> CMP-3-deoxy-D-glycero-D-galacto-non-2-ulopyranosonate. CTP + 3-Deoxy-D-glycero-D-galacto-non-2-ulopyranosonate <=> Diphosphate + CMP-3-deoxy-D-glycero-D-galacto-non-2-ulopyranosonate (R11441, EC 2.7.7.92). Catalysed by N-acylneuraminate/3-deoxy-D-glycero-D-galacto-nononate cytidylyltransferase: neua, 106576595, 106578766, 106590764, 106590838, 106593487, NEUA, 106597166, 106597185, 106597441, 106597467, 106597528, 106597536.
UDP-glucuronate <=> UDP-D-xylose. UDP-glucuronate <=> UDP-D-xylose + CO2 (R01384, EC 4.1.1.35). Catalysed by UDP-glucuronate decarboxylase: uxs1 (100196584), 106581982.
N-Acetyl-D-glucosamine <=> N-Acetyl-D-glucosamine 6-phosphate. ATP + N-Acetyl-D-glucosamine <=> ADP + N-Acetyl-D-glucosamine 6-phosphate (R01201, EC 2.7.1.59). Catalysed by N-acetylglucosamine kinase: nagk (106578076).
L-Ornithine <=> Putrescine. L-Ornithine <=> Putrescine + CO2 (R00670, EC 4.1.1.17). Catalysed by ornithine decarboxylase: odc1 (106600595), DCOR1 (106611136).
Lc3Cer <=> Paragloboside. UDP-D-galactose + Lc3Cer <=> UDP + Paragloboside (R05977, EC 2.4.1.275, 2.4.1.-). Catalysed by beta-1,4-galactosyltransferase 1: 106597479, 106602598, 106602599, 106604638, 106611645; beta-1,4-galactosyltransferase 2: 106569086, 106599387; beta-1,4-galactosyltransferase 3: b4galt3, 106582539, 106605235; beta-1,4-galactosyltransferase 4: b4galt4 (106563608), 106603047.
Hexadecanoic acid <=> Palmitoyl-CoA. ATP + Hexadecanoic acid + CoA <=> AMP + Palmitoyl-CoA + Diphosphate (R01280, EC 6.2.1.3). Catalysed by long-chain-fatty-acid---CoA ligase: acsl1a (100380286), acsl4 (100380405), 106567519, 106568845, acsl5 (106579121), acsl2 (106579852), 106581311, 106585590, 106599520, 106603377, acsl6 (106603829), 106604299, 106610003, 106612015, 106613121; long-chain-fatty-acid---CoA ligase: 106580039, 106584374, 106585385, 106585738, 106613839.
Ubiquinone + NADH + H+ => Ubiquinol + NAD+. Ubiquinone + NADH + H+ + 4 H+ <=> Ubiquinol + NAD+ + 4 H+ (R11945, EC 7.1.1.2). Catalysed by NADH-ubiquinone oxidoreductase chain 1: ND1 (808311); NADH-ubiquinone oxidoreductase chain 2: ND2 (808316); NADH-ubiquinone oxidoreductase chain 3: ND3 (808308); NADH-ubiquinone oxidoreductase chain 4: ND4 (808305); NADH-ubiquinone oxidoreductase chain 4L: ND4L (808312); NADH-ubiquinone oxidoreductase chain 5: ND5 (808309); NADH-ubiquinone oxidoreductase chain 6: ND6 (808317); NADH dehydrogenase (ubiquinone) Fe-S protein 1: 106574822, 106575725, NDUS1 (106586260); NADH dehydrogenase (ubiquinone) Fe-S protein 2: ndufs2 (106608746); NADH dehydrogenase (ubiquinone) Fe-S protein 3: NDUS3 (106561942), ndufs3 (106587101); NADH dehydrogenase (ubiquinone) Fe-S protein 7: NDUS7 (100194687); NADH dehydrogenase (ubiquinone) Fe-S protein 8: 106602580, NDUS8 (106609902), NDUS8 (106611680); NADH dehydrogenase (ubiquinone) flavoprotein 1: ndufv1 (106588156), 106605789; NADH dehydrogenase (ubiquinone) flavoprotein 2: ndufv2 (106592348).
Ubiquinone + Succinate <=> Ubiquinol + Fumarate (R13223, EC 1.3.5.1). Catalysed by succinate dehydrogenase (ubiquinone) flavoprotein subunit: sdha, 106570380, DHSA; succinate dehydrogenase (ubiquinone) iron-sulfur subunit: sdhb, 106566856, 106583101.
D-Ribose 5-phosphate <=> 5-Phospho-alpha-D-ribose 1-diphosphate. ATP + D-Ribose 5-phosphate <=> AMP + 5-Phospho-alpha-D-ribose 1-diphosphate (R01049, EC 2.7.6.1). Catalysed by ribose-phosphate pyrophosphokinase: prps1 (100195336), prps2 (100196487), 106567858, PRPS2 (106574406), 106604323, 106612209.
(Glc)3 (GlcNAc)2 (Man)9 (PP-Dol)1 + Protein asparagine <=> Dolichyl diphosphate + (Glc)3 (GlcNAc)2 (Man)9 (Asn)1. Protein asparagine + G00008 <=> Dolichyl diphosphate + G00009 (R05976, EC 2.4.99.18). Catalysed by dolichyl-diphosphooligosaccharide---protein glycosyltransferase subunit 4: OST4 (106571077); dolichyl-diphosphooligosaccharide---protein glycosyltransferase: stt3a (100196703), 106570075, STT3B (106588202), 106603544, 106606144; dolichyl-diphosphooligosaccharide---protein glycosyltransferase subunit 1 (ribophorin I): 106596931; dolichyl-diphosphooligosaccharide---protein glycosyltransferase subunit DAD1/OST2: dad1 (100846962), DAD1 (106613943); dolichyl-diphosphooligosaccharide---protein glycosyltransferase subunit DDOST/WBP1: ddost (106566864).
ADP + Orthophosphate <=> ATP + H2O. ATP + H2O <=> ADP + Orthophosphate (R00086, EC 3.6.1.15, 3.6.1.5, 3.6.1.-). Catalysed by adenosinetriphosphatase: enp2 (100196606), 106565521, ENP2 (106580000); apyrase: 106565347, entpd1 (106577463), 106579923, 106583547, 106592522, 106605417; nucleoside-triphosphatase: ntpcr (100196233).
Malonyl-[acyl-carrier protein] + Hexadecanoyl-[acp] <=> 3-Oxostearoyl-[acp]. Hexadecanoyl-[acp] + Malonyl-[acyl-carrier protein] <=> 3-Oxostearoyl-[acp] + Acyl-carrier protein + CO2 (R07762, EC 2.3.1.179, 2.3.1.199). Catalysed by 3-oxoacyl-[acyl-carrier-protein] synthase II: oxsm; elongation of very long chain fatty acids protein 6: 106579283, 106589262, elovl6 (106604515), 106606039, elovl6 (106611586).
Octanoyl-[acp] <=> Octanoic acid. Octanoyl-[acp] + H2O <=> Acyl-carrier protein + Octanoic acid (R08157, EC 3.1.2.21). Catalysed by medium-chain acyl-[acyl-carrier-protein] hydrolase: olah.
Decanoyl-[acp] <=> Decanoic acid. Decanoyl-[acp] + H2O <=> Acyl-carrier protein + Decanoic acid (R08158, EC 3.1.2.21). Catalysed by medium-chain acyl-[acyl-carrier-protein] hydrolase: olah.
Tetradecanoyl-[acp] <=> Tetradecanoic acid. Tetradecanoyl-[acp] + H2O <=> Acyl-carrier protein + Tetradecanoic acid (R08159, EC 3.1.2.14). Catalysed by fatty acid synthase, animal type: 106589612, 106610271.
Hexadecanoyl-[acp] <=> Hexadecanoic acid. Hexadecanoyl-[acp] + H2O <=> Acyl-carrier protein + Hexadecanoic acid (R01706, EC 2.3.1.85). Catalysed by fatty acid synthase, animal type: 106589612, 106610271.
Hexadecanoic acid <=> Palmitoyl-CoA. Palmitoyl-CoA + H2O <=> CoA + Hexadecanoic acid (R01274, EC 3.1.2.2, 3.1.2.22). Catalysed by acyl-coenzyme A thioesterase 1/2/4: acot5 (100194827), 106565402, 106571059, 106571092, 106576041, 106576042, 106584566, 106584569, 106601160, 106607018, 106608160; palmitoyl-protein thioesterase: ppt2a (100196302), PPT1 (106570032), 106570067, 106588210, PPT1 (106588481); acyl-coenzyme A thioesterase 7: acot7 (106572204).
Palmitoyl-CoA + Retinol <=> CoA + Retinyl palmitate (R02367, EC 2.3.1.76). Catalysed by diacylglycerol O-acyltransferase 1: 106560908, dgat1a, 106588986, 106605973, 106606064, 106606100.
Links Retinyl palmitate and Hexadecanoic acid + Retinol. Retinyl palmitate + H2O <=> Retinol + Hexadecanoic acid (R02368, EC 3.1.1.-). Catalysed by patatin-like phospholipase domain-containing protein 4: pnpla4 (106574372).
Retinol <=> Retinal. Retinol + NAD+ <=> Retinal + NADH + H+ (R02124, EC 1.1.1.1, 1.1.1.105). Catalysed by S-(hydroxymethyl)glutathione dehydrogenase / alcohol dehydrogenase: adhx (100195992), 106600509, ADHX (106611602); all-trans-retinol dehydrogenase (NAD+): 106568881, si:dkey-221h15.4 (106571445), sdr16c5b (106590215), 106599159; dehydrogenase/reductase SDR family member 7C: 106597784.
Retinal <=> beta-Carotene. beta-Carotene + Oxygen <=> 2 Retinal (R00032, EC 1.13.11.63). Catalysed by beta-carotene 15,15'-dioxygenase: bco1 (101448034), bco1l (101448035), 106562095.
Retinal <=> Retinoate. Retinal + NAD+ + H2O <=> Retinoate + NADH + H+ (R02123, EC 1.2.1.36). Catalysed by retinal dehydrogenase: aldh1a2 (100196764), 106562207, 106562593, 106580065, 106587345, 106596301.
Retinoate <=> all-trans-4-Hydroxyretinoic acid. Retinoate + [Reduced NADPH---hemoprotein reductase] + Oxygen <=> all-trans-4-Hydroxyretinoic acid + [Oxidized NADPH---hemoprotein reductase] + H2O (R08392, EC 1.14.14.1, 1.14.14.-). Catalysed by cytochrome P450 family 3 subfamily A: 106568073, 106591782, 106591899, 106593341, CP3AR (106594168); cytochrome P450 family 26 subfamily A: 106577136, cyp26a1 (106577307), 106607910; cytochrome P450 family 26 subfamily B: 106578148, 106608464; cytochrome P450 family 26 subfamily C: 106577135, 106607892.
Retinal <=> Retinoate. Retinal + Oxygen + H2O <=> Retinoate + Hydrogen peroxide (R02125, EC 1.2.3.1). Catalysed by aldehyde oxidase: aox5 (106574294), aox6 (106575224).
Links Retinol and Retinyl ester. Acyl-CoA + Retinol <=> CoA + Retinyl ester (R02366, EC 2.3.1.76). Catalysed by diacylglycerol O-acyltransferase 1: 106560908, dgat1a, 106588986, 106605973, 106606064, 106606100.
Links Retinyl ester and 11-cis-Retinol. Retinyl ester + H2O <=> 11-cis-Retinol + Fatty acid (R08388, EC 3.1.1.64). Catalysed by retinoid isomerohydrolase / lutein isomerase: 106569137, 106584339, 106613887.
11-cis-Retinol <=> 11-cis-Retinyl palmitate. Palmitoyl-CoA + 11-cis-Retinol <=> CoA + 11-cis-Retinyl palmitate (R08381, EC 2.3.1.76). Catalysed by diacylglycerol O-acyltransferase 1: 106560908, dgat1a, 106588986, 106605973, 106606064, 106606100.
11-cis-Retinol <=> 11-cis-Retinyl palmitate. Palmitoylphosphatidylcholine + 11-cis-Retinol <=> 11-cis-Retinyl palmitate + 2-Acyl-sn-glycero-3-phosphocholine (R08389, EC 2.3.1.135). Catalysed by phosphatidylcholine-retinol O-acyltransferase: lrat (100195897), 106578168, LRAT (106578182), 106602563, 106609867.
Retinol <=> Retinal. Retinol + NADP+ <=> Retinal + NADPH + H+ (R08379, EC 1.1.1.300, 1.1.1.-). Catalysed by short-chain dehydrogenase/reductase 3: dhrs3b (100380445), 106566814, 106572239, 106582983; dehydrogenase/reductase SDR family member 4: dhrs4 (100195937), 106608855; retinol dehydrogenase 8: zgc:109982 (100195924), 106564171, 106564172, 106601273, 106601275, 106607200, 106607202; retinol dehydrogenase 10: rdh10 (106579731), 106590669, 106599325; retinol dehydrogenase 12: rdh12l (100196075), si:ch211-107o10.3 (106561176), 106569221, crdh (106570158), zgc:112332 (106578408), si:dkey-73n8.3 (106578413), 106579697, 106588337, 106593045, RDH12 (106598856), 106606092, 106611488; retinol dehydrogenase 13: rdh13 (106579211).
Links Retinol and Retinyl ester. Phosphatidylcholine + Retinol <=> 2-Acyl-sn-glycero-3-phosphocholine + Retinyl ester (R08387, EC 2.3.1.135). Catalysed by phosphatidylcholine-retinol O-acyltransferase: lrat, 106578168, LRAT, 106602563, 106609867.
CoA <=> Acyl-carrier protein. CoA + Apo-[acyl-carrier protein] <=> Adenosine 3',5'-bisphosphate + Acyl-carrier protein (R01625, EC 2.7.8.-). Catalysed by 4'-phosphopantetheinyl transferase: aasdhppt (106613183).
Pantetheine 4'-phosphate <=> Dephospho-CoA. Dephospho-CoA + H2O <=> Pantetheine 4'-phosphate + AMP (R03036, EC 3.6.1.9). Catalysed by ectonucleotide pyrophosphatase/phosphodiesterase family member 1/3: enpp3 (100380852), enpp1 (106571209), 106588363.
Acetyl-CoA <=> Malonyl-CoA. Malonyl-CoA <=> Acetyl-CoA + CO2 (R00233, EC 4.1.1.9). Catalysed by malonyl-CoA decarboxylase: 106560874, 106573701.
Malonyl-CoA <=> Very-long-chain 3-oxoacyl-CoA. Very-long-chain acyl-CoA + Malonyl-CoA <=> Very-long-chain 3-oxoacyl-CoA + CO2 + CoA (R10825, EC 2.3.1.199). Catalysed by elongation of very long chain fatty acids protein 6: 106579283, 106589262, elovl6, 106606039; elongation of very long chain fatty acids protein 2: elovl2 (100192341); elongation of very long chain fatty acids protein 5: elvol5a (100136433), elovl5 (100192340); elongation of very long chain fatty acids protein 1: elov7 (100195361), elovl1b (100286454), 106569200, 106599266; elongation of very long chain fatty acids protein 4: elovl4 (100500788), elovl8a (106569295), 106571493, 106574012, 106597446, 106597646, 106606161, 106613536; elongation of very long chain fatty acids protein 7: 106571348, 106580590, 106585161.
Acetoacetyl-CoA <=> Acetoacetate. Succinyl-CoA + Acetoacetate <=> Succinate + Acetoacetyl-CoA (R00410, EC 2.8.3.5). Catalysed by 3-oxoacid CoA-transferase: 106563327, 106580620, oxct1a (106585202).
Acetoacetyl-CoA <=> Acetoacetate. ATP + Acetoacetate + CoA <=> AMP + Diphosphate + Acetoacetyl-CoA (R01357, EC 6.2.1.16). Catalysed by acetoacetyl-CoA synthetase: aacs (106585920).
Cholesterol <=> Cholesterol sulfate. Cholesterol + Sulfate <=> Cholesterol sulfate + H2O (R08941, EC 3.1.6.2). Catalysed by steryl-sulfatase: sts (106575197).
Cholesterol <=> Cholesterol sulfate. Cholesterol + 3'-Phosphoadenylyl sulfate <=> Cholesterol sulfate + Adenosine 3',5'-bisphosphate (R08977, EC 2.8.2.2). Catalysed by alcohol sulfotransferase: sult2st2 (100196439), sult2st3 (106577720).
Cholesterol <=> 7-Dehydrocholesterol. Cholesterol + Oxygen + NADH + H+ <=> 7-Dehydrocholesterol + NAD+ + 2 H2O (R11007, EC 1.14.19.21). Catalysed by cholesterol 7-desaturase: zgc:92275 (106565467).
Cholesterol <=> 7-Dehydrocholesterol. Cholesterol + Oxygen + NADPH + H+ <=> 7-Dehydrocholesterol + NADP+ + 2 H2O (R11008, EC 1.14.19.21). Catalysed by cholesterol 7-desaturase: zgc:92275.
3alpha,7alpha-Dihydroxy-5beta-cholestane <=> 3alpha,7alpha,12alpha-Trihydroxy-5beta-cholestane. 3alpha,7alpha-Dihydroxy-5beta-cholestane + [Reduced NADPH---hemoprotein reductase] + Oxygen <=> 3alpha,7alpha,12alpha-Trihydroxy-5beta-cholestane + [Oxidized NADPH---hemoprotein reductase] + H2O (R07204, EC 1.14.14.139). Catalysed by sterol 12-alpha-hydroxylase: 106569335, 106599887, 106599889.
Episterol <=> 5,7,24(28)-Ergostatrienol. Episterol + 2 Ferrocytochrome b5 + Oxygen + 2 H+ <=> 5,7,24(28)-Ergostatrienol + 2 Ferricytochrome b5 + 2 H2O (R07505). Catalysed by Delta7-sterol 5-desaturase: sc5d, 106576971.
24-Methylenecholesterol <=> 24-epi-Campesterol. 24-Methylenecholesterol + NADPH + H+ <=> 24-epi-Campesterol + NADP+ (R11096, EC 1.3.1.-). Catalysed by Delta24-sterol reductase: 106560235, dhcr24.
beta-Alanine <=> beta-Alanyl-L-lysine. ATP + L-Lysine + beta-Alanine <=> ADP + Orthophosphate + beta-Alanyl-L-lysine (R00910, EC 6.3.2.11). Catalysed by carnosine synthase: 106611885.
beta-Alanine <=> Carnosine. ATP + L-Histidine + beta-Alanine <=> ADP + Orthophosphate + Carnosine (R01164, EC 6.3.2.11). Catalysed by carnosine synthase: 106611885.
Carnosine <=> beta-Alanyl-N(pi)-methyl-L-histidine. S-Adenosyl-L-methionine + Carnosine <=> S-Adenosyl-L-homocysteine + beta-Alanyl-N(pi)-methyl-L-histidine (R02144, EC 2.1.1.22). Catalysed by carnosine N-methyltransferase: carnmt1 (106580071), 106585701.
beta-Alanine <=> Carnosine. Carnosine + H2O <=> beta-Alanine + L-Histidine (R01166, EC 3.4.13.18, 3.4.13.20). Catalysed by beta-Ala-His dipeptidase: cndp1 (100196692); cytosolic nonspecific dipeptidase: 106569863, 106579285, 106579306, CNDP2 (106588296), 106605538.
beta-Alanine + N(pi)-Methyl-L-histidine <=> beta-Alanyl-N(pi)-methyl-L-histidine. ATP + N(pi)-Methyl-L-histidine + beta-Alanine <=> ADP + Orthophosphate + beta-Alanyl-N(pi)-methyl-L-histidine (R03286, EC 6.3.2.11). Catalysed by carnosine synthase: 106611885.
beta-Alanine + N(pi)-Methyl-L-histidine <=> beta-Alanyl-N(pi)-methyl-L-histidine. beta-Alanyl-N(pi)-methyl-L-histidine + H2O <=> beta-Alanine + N(pi)-Methyl-L-histidine (R03288, EC 3.4.13.20). Catalysed by beta-Ala-His dipeptidase: cndp1.
3-Oxopropanoate <=> beta-Alanine. beta-Alanine + 2-Oxoglutarate <=> 3-Oxopropanoate + L-Glutamate (R00908, EC 2.6.1.19). Catalysed by 4-aminobutyrate aminotransferase / (S)-3-amino-2-methylpropionate transaminase: GABT, 106591689, abat.
Propanoyl-CoA <=> (S)-Methylmalonyl-CoA. (S)-Methylmalonyl-CoA <=> Propanoyl-CoA + CO2 (R00923, EC 4.1.1.-). Catalysed by ethylmalonyl-CoA/methylmalonyl-CoA decarboxylase: 106572885, 106599002.
Methylmalonate <=> (R)-Methylmalonyl-CoA. Methylmalonate + CoA + ATP <=> (R)-Methylmalonyl-CoA + AMP + Diphosphate (R03383, EC 6.2.1.-). Catalysed by malonyl-CoA/methylmalonyl-CoA synthetase: acsf3 (106562165).
Propanoyl-CoA <=> 2-Methylacetoacetyl-CoA. Propanoyl-CoA + Acetyl-CoA <=> CoA + 2-Methylacetoacetyl-CoA (R00927, EC 2.3.1.16). Catalysed by acetyl-CoA acyltransferase 2: acaa2, THIM; acetyl-CoA acyltransferase: hadhb; acetyl-CoA acyltransferase 1: acaa1.
Propanoyl-CoA <=> Enzyme N6-(S-propyldihydrolipoyl)lysine. Propanoyl-CoA + Enzyme N6-(dihydrolipoyl)lysine <=> CoA + Enzyme N6-(S-propyldihydrolipoyl)lysine (R10998, EC 2.3.1.168). Catalysed by 2-oxoisovalerate dehydrogenase E2 component (dihydrolipoyl transacylase): dbt, 106613594.
2,5-Dichloro-4-oxohex-2-enedioate <=> 2,5-Dichloro-carboxymethylenebut-2-en-4-olide. 2,5-Dichloro-carboxymethylenebut-2-en-4-olide + H2O <=> 2,5-Dichloro-4-oxohex-2-enedioate (R06835, EC 3.1.1.45). Catalysed by carboxymethylenebutenolidase: cmbl (106590593).
L-Glutamate <=> L-Glutamine. L-Glutamine + H2O <=> L-Glutamate + Ammonia (R00256, EC 3.5.1.2, 6.3.5.5). Catalysed by glutaminase: glsl (106561284), 106566158, 106566711, gls2a (106571948), 106574285, 106575215, 106583705, 106586143; carbamoyl-phosphate synthase / aspartate carbamoyltransferase / dihydroorotase: 106571444, cad.
2-Oxoglutaramate <=> 2-Oxoglutarate. 2-Oxoglutaramate + H2O <=> 2-Oxoglutarate + Ammonia (R00269, EC 3.5.1.3). Catalysed by omega-amidase: nit2 (100196626).
L-Glutamate <=> (S)-1-Pyrroline-5-carboxylate. (S)-1-Pyrroline-5-carboxylate + NAD+ + 2 H2O <=> L-Glutamate + NADH + H+ (R00707, EC 1.2.1.88). Catalysed by 1-pyrroline-5-carboxylate dehydrogenase: aldh4a1, 106582961.
2-Oxoglutarate <=> L-Glutamate. L-Glutamate + NAD+ + H2O <=> 2-Oxoglutarate + Ammonia + NADH + H+ (R00243, EC 1.4.1.3). Catalysed by glutamate dehydrogenase (NAD(P)+): glud1, gdh1, gdh2, DHE3, 106606089.
Glycine + 2-Oxoglutarate <=> Glyoxylate + L-Glutamate. Glycine + H2O + Oxygen <=> Glyoxylate + Ammonia + Hydrogen peroxide (R00366, EC 1.4.3.3). Catalysed by D-amino-acid oxidase: dao (100306742).
Glyoxylate <=> Glycolate. Glycolate + NADP+ <=> Glyoxylate + NADPH + H+ (R00465, EC 1.1.1.79). Catalysed by glyoxylate/hydroxypyruvate reductase: grhpr, 106592840, 106611699.
Glyoxylate <=> (4R)-4-Hydroxy-2-oxoglutarate. (4R)-4-Hydroxy-2-oxoglutarate <=> Pyruvate + Glyoxylate (R00471, EC 4.1.3.16). Catalysed by 4-hydroxy-2-oxoglutarate aldolase: hoga1 (106591168), 106591313.
(4R)-4-Hydroxy-2-oxoglutarate <=> L-erythro-4-Hydroxyglutamate. L-erythro-4-Hydroxyglutamate + 2-Oxoglutarate <=> (4R)-4-Hydroxy-2-oxoglutarate + L-Glutamate (R05052, EC 2.6.1.1). Catalysed by aspartate aminotransferase, cytoplasmic: got1, 106564367, got1l1, 106589763, 106591329; aspartate aminotransferase, mitochondrial: AATM.
L-erythro-4-Hydroxyglutamate <=> L-1-Pyrroline-3-hydroxy-5-carboxylate. L-1-Pyrroline-3-hydroxy-5-carboxylate + NAD+ + 2 H2O <=> L-erythro-4-Hydroxyglutamate + NADH + H+ (R04444, EC 1.2.1.88). Catalysed by 1-pyrroline-5-carboxylate dehydrogenase: aldh4a1, 106582961.
L-erythro-4-Hydroxyglutamate <=> L-1-Pyrroline-3-hydroxy-5-carboxylate. L-1-Pyrroline-3-hydroxy-5-carboxylate + NADP+ + 2 H2O <=> L-erythro-4-Hydroxyglutamate + NADPH + H+ (R04445, EC 1.2.1.88). Catalysed by 1-pyrroline-5-carboxylate dehydrogenase: aldh4a1, 106582961.
L-erythro-4-Hydroxyglutamate <=> L-4-Hydroxyglutamate semialdehyde. L-erythro-4-Hydroxyglutamate + NADH + H+ <=> L-4-Hydroxyglutamate semialdehyde + NAD+ + H2O (R05051, EC 1.2.1.88). Catalysed by 1-pyrroline-5-carboxylate dehydrogenase: aldh4a1, 106582961.
L-Serine + Glyoxylate <=> Glycine + Hydroxypyruvate. L-Serine + Pyruvate <=> Hydroxypyruvate + L-Alanine (R00585, EC 2.6.1.51). Catalysed by alanine-glyoxylate transaminase / serine-glyoxylate transaminase / serine-pyruvate transaminase: agxtb, 106574201.
Pyridoxine <=> Pyridoxine phosphate. ATP + Pyridoxine <=> ADP + Pyridoxine phosphate (R01909, EC 2.7.1.35). Catalysed by pyridoxine kinase: 106574311, pdxkb (106575087), PDXK (106582439), pdxka (106586273).
Pyridoxine <=> Pyridoxine phosphate. Pyridoxine + Orthophosphate <=> Pyridoxine phosphate + H2O (R01911, EC 3.1.3.74). Catalysed by pyridoxal phosphatase: pdxp (100380361), 106580405; pyridoxal phosphate phosphatase PHOSPHO2: phop2 (100194828), 106574863.
Hydroxypyruvate <=> 2-Hydroxy-3-oxopropanoate (R01394, EC 5.3.1.22). Catalysed by hydroxypyruvate isomerase: hyi (100195996).
Glycine <=> L-2-Amino-3-oxobutanoic acid. Acetyl-CoA + Glycine <=> CoA + L-2-Amino-3-oxobutanoic acid (R00371, EC 2.3.1.29). Catalysed by glycine C-acetyltransferase: 106601299, 106601303, gcat (106607003).
Glycine <=> L-Threonine. L-Threonine <=> Glycine + Acetaldehyde (R00751, EC 4.1.2.48). Catalysed by threonine aldolase: tha1 (106608997).
L-Threonine <=> L-2-Amino-3-oxobutanoic acid. L-Threonine + NAD+ <=> L-2-Amino-3-oxobutanoic acid + NADH + H+ (R01465, EC 1.1.1.103). Catalysed by threonine 3-dehydrogenase: 106571022, 106571052, 106579056, 106608345, 106610813.
L-Aspartate <=> N-Acetyl-L-aspartate. Acetyl-CoA + L-Aspartate <=> CoA + N-Acetyl-L-aspartate (R00487, EC 2.3.1.17). Catalysed by aspartate N-acetyltransferase: 106577271, 106577818, aspnat (106608862).
D-Aspartate <=> Oxaloacetate. D-Aspartate + H2O + Oxygen <=> Oxaloacetate + Ammonia + Hydrogen peroxide (R00359, EC 1.4.3.1). Catalysed by D-aspartate oxidase: ddo (106611320).
Acetate <=> Acetyl-CoA. Acetyl-CoA + H2O <=> CoA + Acetate (R00227, EC 3.1.2.1). Catalysed by acetyl-CoA hydrolase: 106568307.
Acetate <=> Acetyl adenylate. ATP + Acetate <=> Diphosphate + Acetyl adenylate (R00316, EC 6.2.1.1). Catalysed by acetyl-CoA synthetase: 106566799, 106569828, 106572255, acss1, 106591823, 106596660, 106608304.
Acetyl adenylate <=> Acetyl-CoA. Acetyl adenylate + CoA <=> AMP + Acetyl-CoA (R00236, EC 6.2.1.1). Catalysed by acetyl-CoA synthetase: 106566799, 106569828, 106572255, acss1, 106591823, 106596660, 106608304.
Acetaldehyde <=> Acetate. Acetaldehyde + NAD+ + H2O <=> Acetate + NADH + H+ (R00710, EC 1.2.1.3). Catalysed by aldehyde dehydrogenase (NAD+): al3a2, aldh3a2, ALDH2, 106581512, aldh16a1, aldh3a2b, 106605645, 106613311; aldehyde dehydrogenase family 9 member A1: aldh9a1a.1; aldehyde dehydrogenase family 7 member A1: aldh7a1.
